Aminobenzoate degradation in Lactiplantibacillus plantarum
Subsystem of Lactobacillus plantarum strain I08 (Tjmoutinho/Lactobacillus), a genome-scale metabolic model of Lactiplantibacillus plantarum. It holds 3 reactions and 2 genes.
The model file names no subsystems; reactions are grouped by the subsystem or pathway that their identifiers have in BiGG, VMH, KEGG or MetaCyc, so a group may be only a fragment of its pathway.

1. Acylamide aminohydrolase (rxn03869_c), EC 3.5.1.4
   H2O + Benzamide -> NH3 + Benzoate  (cytosol)
   Genes: 1590_._340_._peg_._2245

2. rxn03721 (rxn03721_c), EC 3.1.8.1
   H2O + DNTP <-> H+ + PNP + DETP  (cytosol)
   Genes: 1590_._340_._peg_._942

3. rxn03837 (rxn03837_c), EC 3.1.8.1
   H2O + Paraoxon <-> H+ + PNP + Diethylphosphoric acid  (cytosol)
   Genes: 1590_._340_._peg_._942